Path2Models BMID000000141614: Limonene and pinene degradation
Organism: Acetobacter pasteurianus IFO 3283-22
2 reactions and 1 gene.
The model assigns no subsystems; reactions are grouped by the KEGG pathway of their KEGG reaction, so a group may be only a fragment of its pathway. Arrows are two-way because the pipeline did not curate directions.

reaction | equation | compartment | EC | gene rule | PMID
MNXR4971_i: trans-2-Methyl-5-isopropylhexa-2,5-dienoyl-CoA hydro-lyase | 3-Hydroxy-2,6-dimethyl-5-methylene-heptanoyl-CoA <=> trans-2-Methyl-5-isopropylhexa-2,5-dienoyl-CoA + H2O | intracellular | 4.2.1.17 | APA22_22590 | -
MNXR1023_i: cis-2-Methyl-5-isopropylhexa-2,5-dienoyl-CoA hydro-lyase | 3-Hydroxy-2,6-dimethyl-5-methylene-heptanoyl-CoA <=> cis-2-Methyl-5-isopropylhexa-2,5-dienoyl-CoA + H2O | intracellular | 4.2.1.17 | APA22_22590 | -